AGORA2 Escherichia coli 2854350: Reactions with no subsystem
Organism: Escherichia coli 2854350
39 reactions and 17 genes.

- ADP [cytosol] + 4 proton [periplasm] + hydrogenphosphate [cytosol] → ATP [cytosol] + Water [cytosol] + 3 proton [cytosol]. ATP synthase (four protons for one ATP), periplasmatic, no gene assigned.
- 2 proton [cytosol] + 0.5 O2 [cytosol] + Ubiquinol-8 [cytosol] → Water [cytosol] + 2 proton [periplasm] + Ubiquinone-8 [cytosol]. cytochrome oxidase bd (ubiquinol-8: 2 protons), periplasmatic, no gene assigned.
- Formate [cytosol] + 3 proton [cytosol] + Ubiquinone-8 [cytosol] → Carbon dioxide [cytosol] + 2 proton [periplasm] + Ubiquinol-8 [cytosol]. formate dehydrogenase (quinone-8: 2 protons), periplasmatic, no gene assigned.
- Reduced FMN + Isethionic acid + O2 → FMN + glycolaldehyde + Water + proton + Sulfite in the cytosol. FMNH2-dependent monooxygenase (EC 1.14.14.5), encoded by EC2854350_RS07060.
- Reduced FMN + methanesulfonate + O2 → formaldehyde + FMN + Water + proton + Sulfite in the cytosol. FMNH2-dependent monooxygenase (methanesulfonate) (EC 1.14.14.34, 1.14.14.5, 1.14.14.), encoded by EC2854350_RS07060.
- ethanesulfonate + Reduced FMN + O2 → Acetaldehyde + FMN + Water + proton + Sulfite in the cytosol. FMNH2-dependent monooxygenase (ethanesulfonate), encoded by EC2854350_RS07060.
- butanesulfonate + Reduced FMN + O2 → Butanal + FMN + Water + proton + Sulfite in the cytosol. FMNH2-dependent monooxygenase (butanesulfonate) (EC 1.14.14.5), encoded by EC2854350_RS07060.
- Reduced FMN + hexanesulfonate + O2 → FMN + Water + proton + hexanal + Sulfite in the cytosol. FMN-dependent monooxygenase (hexanesulfonate), encoded by EC2854350_RS07060.
- Reduced FMN + O2 + sulfoacetate → FMN + glyoxylate + Water + proton + Sulfite in the cytosol. FMNH2-dependent monooxygenase (sulfoacetate), encoded by EC2854350_RS07060.
- 2 Fe2+ + proton + Nicotinamide adenine dinucleotide ⇌ 2 Fe3+ + Nicotinamide adenine dinucleotide - reduced in the cytosol. Fe2 NAD oxidoreductase, encoded by EC2854350_RS06390.
- 0.0079397 10-Formyltetrahydrofolate + 0.0079397 2-Demethylmenaquinone 8 + 0.0079397 5-Methyltetrahydrofolate + 0.0079397 acyl carrier protein + 0.0018061 Peptidoglycan polymer (n subunits) + 0.0079397 Adenosylcobalamin + 0.26756 L-alanine + 0.0079397 S-Adenosyl-L-methionine + 0.1934 L-arginine + 0.14833 L-asparagine + 0.14833 L-aspartate + 41.2914 ATP + 0.0079397 calcium(2+) + 0.0079397 Chloride + 0.0085871 cardiolipin (tetraoctadecanoyl, n-C18:0) + 0.0085871 cardiolipin (14-methyl-hexadecanoyl, anteiso-C17) + 0.0085871 cardiolipin (15-methyl-hexadecanoyl, iso-C17) + 0.0079397 Coenzyme A + 0.0079397 Co2+ + 0.025039 core oligosaccharide lipid A + 0.026124 CTP + 0.0079397 Cu2+ + 0.056954 L-cysteine + 0.013275 dATP + 0.013598 dCTP + 0.013598 dGTP + DNA replication + 0.013275 dTTP + 0.0079397 Flavin adenine dinucleotide oxidized + 0.0079397 Fe2+ + 0.0079397 Fe3+ + 0.261 L-glutamine + 0.261 L-glutamate + 0.40933 Glycine + 0.0079397 Reduced glutathione + 0.042403 GTP + 41.257 proton + 0.081948 L-histidine + 0.27043 L-isoleucine + 0.0079397 potassium + 0.02504 KDO(2)-lipid IV(A) with laurate + 0.34746 L-leucine + 0.3237 L-lysine + 0.1135 L-methionine + 0.0079397 magnesium + 0.0079397 Mn2+ + 0.0079397 Menaquinone 8 + 0.0079397 Nicotinamide adenine dinucleotide + 0.0079397 Nicotinamide adenine dinucleotide phosphate + 0.0085871 phosphatidylethanolamine (dioctadecanoyl, n-C18:0) + 0.0085871 Phosphatidylethanolamine (14-methyl-hexadecanoyl, anteiso-C17) + 0.0085871 Phosphatidylethanolamine (15-methyl-hexadecanoyl, iso-C17) + 0.0085871 Phosphatidylglycerol (dioctadecanoyl, n-C18:0) + 0.0085871 Phosphatidylglycerol (14-methyl-hexadecanoyl, anteiso-C17) + 0.0085871 Phosphatidylglycerol (15-methyl-hexadecanoyl, iso-C17) + 0.17619 L-phenylalanine + 0.0079397 Protoheme + 0.16103 L-proline + Protein biosynthesis + 0.0079397 Putrescine + 0.0079397 Pyridoxal 5-phosphate + 0.0079397 Ubiquinone-8 + 0.0079397 Riboflavin + RNA transcription + 0.21675 L-serine + 0.0079397 Siroheme + 0.0079397 sulfate + 0.0079397 Spermidine + 0.0079397 5,6,7,8-Tetrahydrofolate + 0.0079397 Thiamine diphosphate + 0.18684 L-threonine + 0.054496 L-tryptophan + 0.11104 L-tyrosine + 0.0018061 Undecaprenyl diphosphate + 0.028225 UTP + 0.30772 L-valine + 0.0079397 Zinc → 0.0072242 Peptidoglycan polymer (n-1 subunits) + 41.257 ADP + 0.0079397 apoprotein + Produced biomass + 0.0079397 Cobinamide + 0.0079397 5,6-Dimethylbenzimidazole + 45.354 Water + 41.2491 hydrogenphosphate + 0.18489 Diphosphate in the cytosol. bio1, no gene assigned.
- proton + Nicotinamide adenine dinucleotide - reduced + Riboflavin → Nicotinamide adenine dinucleotide + Reduced riboflavin in the cytosol. flavin reductase (NAD) (EC 1.5.1.36, 1.5.1.41), encoded by EC2854350_RS04285.
- Reduced ferredoxin + Nicotinamide adenine dinucleotide phosphate → Oxidized ferredoxin + proton + Nicotinamide adenine dinucleotide phosphate - reduced in the cytosol. frdo (EC 1.18.1.2), encoded by EC2854350_RS22955 or WP_000796320.1 or WP_001287005.1.
- Reduced ferredoxin → Oxidized ferredoxin + Hydrogen in the cytosol. hydrogen:ferredoxin oxidoreductase (EC 1.12.7.2), no gene assigned.
- Hydrogen [cytosol] + 2 proton [cytosol] + Ubiquinone-8 [cytosol] → 2 proton [periplasm] + Ubiquinol-8 [cytosol]. hydrogenase (ubiquinone-8: 2 protons), periplasmatic, no gene assigned.
- Hydrogen [cytosol] + 2 proton [cytosol] + Menaquinone 8 [cytosol] → 2 proton [periplasm] + Menaquinol 8 [cytosol]. Hydrogenase (menaquinone8: 2 protons), periplasmatic, no gene assigned.
- 4 proton [cytosol] + Menaquinol 8 [cytosol] + 0.5 O2 [cytosol] → Water [cytosol] + 4 proton [periplasm] + Menaquinone 8 [cytosol]. Cytochrome oxidase, proton pump (Menaquinol), periplasmatic, no gene assigned.
- proton + Menaquinone 8 + Nicotinamide adenine dinucleotide - reduced → Menaquinol 8 + Nicotinamide adenine dinucleotide in the cytosol. NADH dehydrogenase (menaquinone-8 & 0 protons) (EC 1.6.5.3), encoded by EC2854350_RS07980 or WP_001507236.1.
- 2 proton [cytosol] + Menaquinol 8 [cytosol] + 0.5 O2 [cytosol] → Water [cytosol] + 2 proton [periplasm] + Menaquinone 8 [cytosol]. cytochrome oxidase bd (menaquinol-8: 2 protons), periplasmatic, no gene assigned.
- Dimethyl sulfoxide + Menaquinol 8 → Dimethyl sulfide + Water + Menaquinone 8 in the cytosol. Dimethyl sulfoxide reductase (Menaquinol 8) (EC 1.8.5.3), encoded by EC2854350_RS06860 and EC2854350_RS06855 and EC2854350_RS06850.
- Dimethyl sulfoxide [periplasm] + Menaquinol 8 [cytosol] → Dimethyl sulfide [periplasm] + Water [periplasm] + Menaquinone 8 [cytosol]. Dimethyl sulfoxide reductase (Menaquinol), periplasmatic, no gene assigned.
- 2 proton [periplasm] + 3 Menaquinol 8 [cytosol] + Nitrite [periplasm] → 2 Water [periplasm] + 3 Menaquinone 8 [cytosol] + Ammonium [periplasm]. Ammonia-forming cytochrome c nitrite reductase, periplasmic (Menaquinol), periplasmatic, no gene assigned.
- 2 proton [cytosol] + Menaquinol 8 [cytosol] + Nitrate [cytosol] → Water [cytosol] + 2 proton [periplasm] + Menaquinone 8 [cytosol] + Nitrite [cytosol]. Nitrate reductase (Menaquinol-8), periplasmatic, no gene assigned.
- 6 Ferricytochrome c + 2 Water + Ammonium ⇌ 6 Ferrocytochrome C + 8 proton + Nitrite in the cytosol. Cytochrome c nitrite reductase (EC 1.7.2.2), encoded by EC2854350_RS23730.
- Menaquinol 8 [cytosol] + Nitrate [periplasm] → Water [periplasm] + Menaquinone 8 [cytosol] + Nitrite [periplasm]. Respiratory nitrate reductase, periplasmic (Menaquinol), periplasmatic, no gene assigned.
- 2 proton [periplasm] + Nitrite [periplasm] + 3 Ubiquinol-8 [cytosol] → 2 Water [periplasm] + Ammonium [periplasm] + 3 Ubiquinone-8 [cytosol]. Ammonia-forming cytochrome c nitrite reductase, periplasmic (Ubiquinol), periplasmatic, no gene assigned.
- proton + Menaquinol 8 + Trimethylamine N-oxide → Water + Menaquinone 8 + trimethylamine in the cytosol. Trimethylamine N-oxide reductase (menaquinol 8) (EC 1.6.6.9), encoded by EC2854350_RS06850 and EC2854350_RS06855 and EC2854350_RS06860.
- proton [periplasm] + Menaquinol 8 [cytosol] + Trimethylamine N-oxide [periplasm] → Water [periplasm] + Menaquinone 8 [cytosol] + trimethylamine [periplasm]. Trimethylamine N-oxide reductase menaquinol 8 (extracellular) irreversible, periplasmatic, no gene assigned.
- 2-Demethylmenaquinol 8 [cytosol] + proton [periplasm] + Trimethylamine N-oxide [periplasm] ⇌ 2-Demethylmenaquinone 8 [cytosol] + Water [periplasm] + trimethylamine [periplasm]. Trimethylamine N-oxide reductase demethylmenaquinol 8 (extracellular), periplasmatic, no gene assigned.
- 2-Demethylmenaquinone 8 + Hydrogen → 2-Demethylmenaquinol 8 in the cytosol. Hydrogenase (Demethylmenaquinone-8: 2 protons) (EC 1.12.99.6), encoded by (EC2854350_RS07260 or EC2854350_RS18300) and (EC2854350_RS07255 or EC2854350_RS18315).
- 2-Demethylmenaquinol 8 + Dimethyl sulfoxide → 2-Demethylmenaquinone 8 + Dimethyl sulfide + Water in the cytosol. Dimethyl sulfoxide reductase (Demethylmenaquinol 8) (EC 1.8.5.3), encoded by EC2854350_RS06850 and EC2854350_RS06860 and EC2854350_RS06855.
- 2-Demethylmenaquinone 8 + proton + Nicotinamide adenine dinucleotide - reduced → 2-Demethylmenaquinol 8 + Nicotinamide adenine dinucleotide in the cytosol. NADH dehydrogenase (demethylmenaquinone-8 & 0 protons) (EC 1.6.5.3), encoded by WP_001507236.1 or EC2854350_RS07980.
- 2-Demethylmenaquinol 8 [cytosol] + Dimethyl sulfoxide [periplasm] → 2-Demethylmenaquinone 8 [cytosol] + Dimethyl sulfide [periplasm] + Water [periplasm]. Dimethyl sulfoxide reductase (2-demethylmenaquinone), periplasmatic, no gene assigned.
- 2-Demethylmenaquinol 8 + proton + Trimethylamine N-oxide → 2-Demethylmenaquinone 8 + Water + trimethylamine in the cytosol. Trimethylamine N-oxide reductase (demethylmenaquinol 8) (EC 1.6.6.9), encoded by EC2854350_RS06860 and EC2854350_RS06855 and EC2854350_RS06850.
- proton + Nicotinamide adenine dinucleotide - reduced + Ubiquinone-8 → Nicotinamide adenine dinucleotide + Ubiquinol-8 in the cytosol. NADH dehydrogenase (ubiquinone-8 ) (EC 1.6.5.3), encoded by EC2854350_RS07980 or WP_001507236.1.
- 4.5 proton [cytosol] + Nicotinamide adenine dinucleotide - reduced [cytosol] + Ubiquinone-8 [cytosol] → 3.5 proton [periplasm] + Nicotinamide adenine dinucleotide [cytosol] + Ubiquinol-8 [cytosol]. NADH dehydrogenase (ubiquinone-8 & 3.5 protons), periplasmatic, no gene assigned.
- 2 proton [cytosol] + Nitrate [cytosol] + Ubiquinol-8 [cytosol] → Water [cytosol] + 2 proton [periplasm] + Nitrite [cytosol] + Ubiquinone-8 [cytosol]. Nitrate reductase (Ubiquinol-8), periplasmatic, no gene assigned.
- Nitrate [periplasm] + Ubiquinol-8 [cytosol] → Water [periplasm] + Nitrite [periplasm] + Ubiquinone-8 [cytosol]. Respiratory nitrate reductase, periplasmic (Ubiquinol), periplasmatic, no gene assigned.
- Glycerol 3-phosphate + Chinone ⇌ Dihydroxyacetone phosphate + Hydroquinone in the cytosol. sn-glycerol 3-phosphate:quinone oxidoreductase, encoded by WP_001485041.1.

Genes: EC2854350_RS06860, EC2854350_RS06855, EC2854350_RS06850, EC2854350_RS07060, EC2854350_RS06390, EC2854350_RS04285, EC2854350_RS22955, WP_000796320.1, WP_001287005.1, EC2854350_RS07260, EC2854350_RS18300, EC2854350_RS07255, EC2854350_RS18315, EC2854350_RS07980, WP_001507236.1, EC2854350_RS23730, WP_001485041.1